EMBL GEMs Ralstonia pickettii 12J: Alternate Carbon Metabolism
Organism: Ralstonia pickettii 12J
101 reactions and 89 genes.
The model file names no subsystems; reactions are grouped by the subsystem or pathway that their identifiers have in BiGG, VMH, KEGG or MetaCyc, so a group may be only a fragment of its pathway.

1. 2-dehydro-D-gluconate reductase (NADH) (2DGLCNRx)
   H+ + NADH + 2-Dehydro-D-gluconate → D-Gluconate + NAD+  (cytosol)
   Genes: WP_012435077.1

2. 5-dehydro-D-gluconate reductase (5DGLCNR), EC 1.1.1.69
   5-Dehydro-D-gluconate + H+ + NADPH ⇌ D-Gluconate + NADP+  (cytosol)
   Genes: WP_004626936.1 or WP_012430167.1

3. Gluconokinase (GNK), EC 2.7.1.12
   ATP + D-Gluconate → 6-Phospho-D-gluconate + ADP + H+  (cytosol)
   Genes: WP_004633299.1

4. 2-dehydro-D-gluconate reductase (NADPH) (2DGLCNRy), EC 1.1.1.215
   H+ + NADPH + 2-Dehydro-D-gluconate → D-Gluconate + NADP+  (cytosol)
   Genes: WP_012435077.1

5. 2hh24dd hydratase (2HH24DDH1)
   H2O + 2-Hydroxyhepta-2-4-dienedioate → 2,4-Dihydroxyhept-2-enedioate  (cytosol)
   Genes: WP_012435907.1

6. 2,4-dihydroxyhept-2-ene-1,7-dioic acid aldolase (DHEDAA), EC 4.1.2.52
   2,4-Dihydroxyhept-2-enedioate → Pyruvate + Succinic semialdehyde  (cytosol)
   Genes: WP_012435906.1

7. 2-dehydro-3-deoxy-6-phosphogalactonate aldolase (DDPGALA), EC 4.1.2.55
   2-Dehydro-3-deoxy-D-galactonate 6-phosphate ⇌ Glyceraldehyde 3-phosphate + Pyruvate  (cytosol)
   Genes: WP_012436403.1

8. Tagatose-bisphosphate aldolase (TGBPA), EC 4.1.2.40
   D-Tagatose 1,6-biphosphate ⇌ Dihydroxyacetone phosphate + Glyceraldehyde 3-phosphate  (cytosol)

9. Alkaline phosphatase (ALKP), EC 3.1.3.2
   Dihydroxyacetone phosphate + H2O → Dihydroxyacetone + Phosphate  (cytosol)
   Genes: WP_012436821.1 or WP_012436822.1

10. Glycerol-3-phosphate dehydrogenase (NADP) (G3PD2), EC 1.1.1.94
   Glycerol 3-phosphate + NADP+ ⇌ Dihydroxyacetone phosphate + H+ + NADPH  (cytosol)
   Genes: WP_009277179.1

11. Methylisocitrate lyase (MCITL2), EC 4.1.3.30
   Methylisocitrate ⇌ Pyruvate + Succinate  (cytosol)
   Genes: WP_012436031.1

12. Propanoyl-CoA: succinate CoA-transferase (PPCSCT), EC 2.8.3.1
   Propanoyl-CoA + Succinate → Propionate (n-C3:0) + Succinyl-CoA  (cytosol)
   Genes: WP_012435492.1

13. Acetate-CoA ligase (ADP-forming) (ACCOAL), EC 6.2.1.13
   ATP + CoA + Propionate (n-C3:0) → ADP + Phosphate + Propanoyl-CoA  (cytosol)
   Genes: WP_012435954.1

14. 2-methylcitrate synthase (MCITS), EC 2.3.3.5
   H2O + Oxaloacetate + Propanoyl-CoA → 2-Methylcitrate + CoA + H+  (cytosol)
   Genes: WP_012430018.1

15. 2-methylcitrate dehydratase (MCITD), EC 4.2.1.79
   2-Methylcitrate → Cis-2-Methylaconitate + H2O  (cytosol)
   Genes: WP_012436033.1

16. 2-methylisocitrate dehydratase (MICITDr), EC 4.2.1.99
   Cis-2-Methylaconitate + H2O ⇌ Methylisocitrate  (cytosol)
   Genes: WP_012430017.1 or WP_012430518.1 or WP_012436034.1

17. Methylmalonyl-CoA mutase (MMM)
   Succinyl-CoA → (S)-Methylmalonyl-CoA  (cytosol)
   Genes: WP_009239281.1

18. Methylmalonyl-CoA epimerase (MME), EC 5.1.99.1
   (R)-Methylmalonyl-CoA ⇌ (S)-Methylmalonyl-CoA  (cytosol)
   Genes: WP_012436219.1

19. Methylmalonyl-CoA mutase (MMM2), EC 5.4.99.2
   Succinyl-CoA → (R)-Methylmalonyl-CoA  (cytosol)
   Genes: WP_009239281.1 or WP_012435518.1

20. Arabinose-5-phosphate isomerase (A5PISO), EC 5.3.1.13
   D-Ribulose 5-phosphate ⇌ D-Arabinose 5-phosphate  (cytosol)
   Genes: WP_009239180.1

21. N-acetylmuramate 6-phosphate hydrolase (ACM6PH), EC 4.2.1.126
   N-acetylmuramate 6-phosphate + H2O → N-Acetyl-D-glucosamine 6-phosphate + D-Lactate  (cytosol)

22. Alcohol dehydrogenase (methanol) (ALCD1), EC 1.1.1.244
   Methanol + NAD+ ⇌ Formaldehyde + H+ + NADH  (cytosol)
   Genes: gbd [WP_012435561_1]

23. Alcohol dehydrogenase (glycerol) (ALCD19), EC 1.1.1.72
   D-Glyceraldehyde + H+ + NADH ⇌ Glycerol + NAD+  (cytosol)
   Genes: D7S52_RS21735 [WP_009238992_1] or gbd [WP_012435561_1]

24. Glycerol kinase (GLYK), EC 2.7.1.30
   ATP + Glycerol → ADP + Glycerol 3-phosphate + H+  (cytosol)
   Genes: WP_012436600.1

25. Alcohol dehydrogenase (butanol) (ALCD4), EC 1.1.1, 1.1.1.-
   NAD+ + Butanol ⇌ Butanal + H+ + NADH  (cytosol)
   Genes: gbd [WP_012435561_1]

26. Aldehyde dehydrogenase (butanal, NAD) (ALDD4)
   Butanal + H2O + NAD+ → Butyrate (n-C4:0) + 2 H+ + NADH  (cytosol)
   Genes: WP_012430470.1

27. Aldehyde dehydrogenase (propanal, NADP) (ALDD3y)
   H2O + NADP+ + Propanal → 2 H+ + NADPH + Propionate (n-C3:0)  (cytosol)
   Genes: WP_012430470.1

28. L-fucose isomerase (ARABDI), EC 5.3.1.3
   D Arabinose ⇌ D-Ribulose  (cytosol)
   Genes: WP_012435277.1

29. L-arabinose isomerase (ARAI), EC 5.3.1.4
   L-Arabinose ⇌ L-Ribulose  (cytosol)

30. L-ribulokinase (L-ribulose) (RBK_L1), EC 2.7.1.16
   ATP + L-Ribulose → ADP + H+ + L-Ribulose 5-phosphate  (cytosol)

31. L-ribulose-phosphate 4-epimerase (RBP4E), EC 5.1.3.4
   L-Ribulose 5-phosphate ⇌ D-Xylulose 5-phosphate  (cytosol)
   Genes: WP_012430441.1

32. 3,5-cyclic-nucleotide phosphodiesterase (CDGUNPD)
   H2O + Cyclic diguanosine monophosphate → H+ + 5-Phosphoguanylyl(3->5)guanosine  (cytosol)
   Genes: ntrC [WP_004626371_1] or WP_004631858.1 or WP_004632854.1 or WP_009239113.1 or WP_012430021.1 or WP_012430081.1 or WP_012430271.1 or WP_012430711.1 or WP_012435775.1

33. Cytidine hydrolase (CYTDH), EC 3.2.2.8
   Cytidine + H2O → Cytosine + D-Ribose  (cytosol)

34. Ribokinase (RBK), EC 2.7.1.15
   ATP + D-Ribose → ADP + H+ + Alpha-D-Ribose 5-phosphate  (cytosol)
   Genes: WP_012435205.1

35. 2-dehydro-3-deoxygluconokinase (DDGLK), EC 2.7.1.45
   2-Dehydro-3-deoxy-D-gluconate + ATP → 2-Dehydro-3-deoxy-D-gluconate 6-phosphate + ADP + H+  (cytosol)
   Genes: WP_012435075.1

36. Beta-fructofuranosidase (FFSD), EC 3.2.1.26
   H2O + Sucrose 6-phosphate → D-Fructose + D-Glucose 6-phosphate  (cytosol)

37. Hexokinase (D-fructose:ATP) (HEX7), EC 2.7.1.4
   ATP + D-Fructose → ADP + D-Fructose 6-phosphate + H+  (cytosol)
   Genes: WP_012430257.1

38. Phosphoglucomutase (PGMT), EC 5.4.2.5
   D-Glucose 1-phosphate ⇌ D-Glucose 6-phosphate  (cytosol)
   Genes: WP_004633689.1

39. Alpha,alpha-trehalose-phosphate synthase (UDP-forming) (TRE6PS), EC 2.4.1.15
   D-Glucose 6-phosphate + UDPglucose → H+ + Alpha,alpha'-Trehalose 6-phosphate + UDP  (cytosol)
   Genes: WP_012430282.1

40. Trehalose-6-phosphate hydrolase (TRE6PH), EC 3.2.1.93
   H2O + Alpha,alpha'-Trehalose 6-phosphate → D-Glucose 6-phosphate + D-Glucose  (cytosol)
   Genes: WP_012430074.1

41. Trehalose-phosphatase (TRE6PP), EC 3.1.3.12
   H2O + Alpha,alpha'-Trehalose 6-phosphate → Phosphate + Trehalose  (cytosol)
   Genes: WP_012430282.1 or WP_012430283.1 or WP_012430337.1

42. Maltose trehalose isomerase (MTI), EC 5.4.99.16
   Trehalose ⇌ Maltose  (cytosol)
   Genes: WP_012430073.1

43. Amylomaltase (maltotriose) (AMALT1), EC 2.4.1.25
   Maltose + Maltotriose → D-Glucose + Maltotetraose  (cytosol)
   Genes: WP_012430069.1

44. Amylomaltase (maltotetraose) (AMALT2), EC 2.4.1.25
   Maltose + Maltotetraose → D-Glucose + Maltopentaose  (cytosol)
   Genes: WP_012430069.1

45. Amylomaltase (maltopentaose) (AMALT3), EC 2.4.1.25
   Maltose + Maltopentaose → D-Glucose + Maltohexaose  (cytosol)
   Genes: WP_012430069.1

46. Amylomaltase (maltohexaose) (AMALT4), EC 2.4.1.25
   Maltose + Maltohexaose → D-Glucose + Maltoheptaose  (cytosol)
   Genes: WP_012430069.1

47. Maltodextrin glucosidase (maltoheptaose) (MLTG5), EC 3.2.1.20
   H2O + Maltoheptaose → D-Glucose + Maltohexaose  (cytosol)
   Genes: WP_012435244.1

48. Maltodextrin glucosidase (maltohexaose) (MLTG4), EC 3.2.1.20
   H2O + Maltohexaose → D-Glucose + Maltopentaose  (cytosol)
   Genes: WP_012435244.1

49. Maltodextrin glucosidase (maltopentaose) (MLTG3), EC 3.2.1.74
   H2O + Maltopentaose → D-Glucose + Maltotetraose  (cytosol)
   Genes: WP_012435244.1

50. Maltodextrin glucosidase (maltotetraose) (MLTG2)
   H2O + Maltotetraose → D-Glucose + Maltotriose  (cytosol)
   Genes: WP_012435244.1

51. Maltodextrin glucosidase (maltotriose) (MLTG1), EC 3.2.1.20
   H2O + Maltotriose → D-Glucose + Maltose  (cytosol)
   Genes: WP_012435244.1

52. Maltooligosyltrehalose synthase (maltotetraose) (MOTS1)
   Maltotetraose → Maltosyltrehalose  (cytosol)
   Genes: WP_012430068.1

53. Maltooligosyltrehalose trehalohydrolase (maltosyltrehalose) (MOTH1)
   H2O + Maltosyltrehalose → Maltose + Trehalose  (cytosol)
   Genes: WP_012430070.1

54. Maltooligosyltrehalose synthase (maltopentaose) (MOTS2)
   Maltopentaose → Maltotriosyltrehalose  (cytosol)
   Genes: WP_012430068.1

55. Maltooligosyltrehalose trehalohydrolase (maltotriosyltrehalose) (MOTH2)
   H2O + Maltotriosyltrehalose → Maltotriose + Trehalose  (cytosol)
   Genes: WP_012430070.1

56. Maltooligosyltrehalose synthase (maltohexaose) (MOTS3)
   Maltohexaose → Maltotetraosyltrehalose  (cytosol)
   Genes: WP_012430068.1

57. Maltooligosyltrehalose trehalohydrolase (maltotetraosyltrehalose) (MOTH3)
   H2O + Maltotetraosyltrehalose → Maltotetraose + Trehalose  (cytosol)
   Genes: WP_012430070.1

58. Maltooligosyltrehalose synthase (maltoheptaose) (MOTS4)
   Maltoheptaose → Maltopentaosyltrehalose  (cytosol)
   Genes: WP_012430068.1

59. Maltooligosyltrehalose trehalohydrolase (maltopentaosyltrehalose) (MOTH4)
   H2O + Maltopentaosyltrehalose → Maltopentaose + Trehalose  (cytosol)
   Genes: WP_012430070.1

60. Fructose-1-phosphate kinase (FRUK), EC 2.7.1.56
   ATP + D-Fructose 1-phosphate → ADP + D-Fructose 1,6-bisphosphate + H+  (cytosol)
   Genes: WP_012436482.1

61. Glycerol-2-phosphate phosphatase (G2PP), EC 3.1.3.19
   Glycerol 2-phosphate + H2O → Glycerol + Phosphate  (cytosol)
   Genes: WP_012435285.1

62. Galactarate dehydratase (GALCTD), EC 4.2.1.42
   D-Galactarate → 5-Dehydro-4-deoxy-D-glucarate + H2O  (cytosol)
   Genes: WP_012430432.1

63. 5-dehydro-4-deoxyglucarate aldolase (GLCRAL), EC 4.1.2.20
   5-Dehydro-4-deoxy-D-glucarate → 2-Hydroxy-3-oxopropanoate + Pyruvate  (cytosol)

64. Hydroxypyruvate isomerase (HPYRI), EC 5.3.1.22
   Hydroxypyruvate ⇌ 2-Hydroxy-3-oxopropanoate  (cytosol)
   Genes: WP_012436707.1

65. Tartronate semialdehyde reductase (TRSARr), EC 1.1.1.60
   2-Hydroxy-3-oxopropanoate + H+ + NADH ⇌ (R)-Glycerate + NAD+  (cytosol)
   Genes: WP_009239369.1 or WP_009241289.1 or WP_012436708.1

66. Galactonate dehydratase (GALCTND), EC 4.2.1.6
   D-Galactonate → 2-Dehydro-3-deoxy-D-galactonate + H2O  (cytosol)
   Genes: WP_012436402.1 or WP_012436403.1

67. 2-dehydro-3-deoxygalactonokinase (DDGALK), EC 2.7.1.58
   2-Dehydro-3-deoxy-D-galactonate + ATP → 2-Dehydro-3-deoxy-D-galactonate 6-phosphate + ADP + H+  (cytosol)

68. Aldose-1-epimerase (GALM2pp), EC 5.1.3.3
   Beta D-Galactose → D-Galactose  (periplasm)
   Genes: WP_004632818.1 or WP_012430163.1

69. A-galactosidase (melibiose) (GALS3), EC 3.2.1.22
   H2O + Melibiose → D-Galactose + D-Glucose  (cytosol)
   Genes: WP_012435244.1

70. Galactokinase (GALKr), EC 2.7.1.6
   ATP + D-Galactose ⇌ ADP + Alpha-D-Galactose 1-phosphate + H+  (cytosol)

71. Glucarate dehydratase (GLCRD), EC 4.2.1.40
   D-Glucarate → 5-Dehydro-4-deoxy-D-glucarate + H2O  (cytosol)
   Genes: WP_012430433.1 or WP_012435242.1

72. Galactitol-1-phosphate dehydrogenase (GLTPD), EC 1.1.1.251, 1.1.1.
   Galactitol 1-phosphate + NAD+ ⇌ H+ + NADH + D-Tagatose 6-phosphate  (cytosol)
   Genes: WP_012430411.1

73. Phosphofructokinase (PFK_2), EC 2.7.1.56
   ATP + D-Tagatose 6-phosphate → ADP + H+ + D-Tagatose 1,6-biphosphate  (cytosol)
   Genes: WP_012436482.1

74. Hydroxypyruvate reductase (NADH) (HPYRRx), EC 1.1.1.81
   H+ + Hydroxypyruvate + NADH → (R)-Glycerate + NAD+  (cytosol)
   Genes: WP_004628208.1 or WP_009239258.1 or WP_012430111.1 or WP_012435077.1

75. Hydroxypyruvate reductase (NADPH) (HPYRRy), EC 1.1.1.81
   H+ + Hydroxypyruvate + NADPH → (R)-Glycerate + NADP+  (cytosol)
   Genes: WP_009239258.1 or WP_012435077.1

76. Lactaldehyde dehydrogenase (LCADi), EC 1.2.1.22
   H2O + L-Lactaldehyde + NAD+ → 2 H+ + L-Lactate + NADH  (cytosol)
   Genes: D7S52_RS21735 [WP_009238992_1] or WP_009241242.1 or WP_012430470.1

77. Lacaldehyde reductase (S-propane-1,2-diol forming) (LCARS), EC 1.1.1.77
   H+ + L-Lactaldehyde + NADH ⇌ (S)-Propane-1,2-diol + NAD+  (cytosol)
   Genes: WP_012430339.1

78. 2-oxopent-4-enoate hydratase (OP4ENH), EC 4.2.1.80
   H2O + 2-Oxopent-4-enoate → 4-Hydroxy-2-oxopentanoate  (cytosol)
   Genes: WP_012430579.1 or dmpE [WP_012430580_1] or WP_012435907.1

79. 4-hydroxy-2-oxopentanoate aldolase (HOPNTAL), EC 4.1.3.39
   4-Hydroxy-2-oxopentanoate → Acetaldehyde + Pyruvate  (cytosol)
   Genes: WP_012430577.1

80. Aldehyde dehydrogenase (acetaldehyde, NAD) (ALDD2x), EC 1.2.1.5
   Acetaldehyde + H2O + NAD+ → Acetate + 2 H+ + NADH  (cytosol)
   Genes: exaC [WP_004631207_1] or WP_009241242.1 or WP_012430470.1

81. Aldehyde dehydrogenase (acetaldehyde, NADP) (ALDD2y), EC 1.2.1.5
   Acetaldehyde + H2O + NADP+ → Acetate + 2 H+ + NADPH  (cytosol)
   Genes: WP_012430470.1

82. Phenylacetate-CoA ligase (PACCOAL), EC 6.2.1.30
   ATP + CoA + Phenylacetic acid → AMP + Phenylacetyl-CoA + Diphosphate  (cytosol)
   Genes: WP_012436489.1

83. Ring 1,2-phenylacetyl-CoA epoxidase (NADPH) (PACCOAE)
   H+ + NADPH + O2 + Phenylacetyl-CoA → H2O + NADP+ + Ring 1,2-epoxyphenylacetyl-CoA  (cytosol)

84. Ring 1,2-epoxyphenylacetyl-CoA isomerase (oxepin-CoA forming) (REPHACCOAI)
   Ring 1,2-epoxyphenylacetyl-CoA ⇌ 2-oxepin-2(3H)-ylideneacetyl-CoA  (cytosol)
   Genes: WP_012436487.1

85. Oxepin-CoA hydrolase/ 3-oxo-5,6-dehydrosuberyl-CoA semialdehyde dehydrogenase (NADP+) (OXCOAHDH)
   2-oxepin-2(3H)-ylideneacetyl-CoA + 2 H2O + NADP+ → 3-oxo-5,6-dehydrosuberyl-CoA + 2 H+ + NADPH  (cytosol)
   Genes: WP_012436059.1

86. 3-oxo-5,6-dehydrosuberyl-CoA thiolase (OXDHCOAT), EC 2.3.1.223
   3-oxo-5,6-dehydrosuberyl-CoA + CoA → 2,3-dehydroadipyl-CoA + Acetyl-CoA  (cytosol)
   Genes: WP_004631135.1 and WP_012436487.1

87. 2,3-dehydroadipyl-CoA hydratase (DHACOAH), EC 4.2.1.17
   2,3-dehydroadipyl-CoA + H2O ⇌ (3S)-3-Hydroxyadipyl-CoA  (cytosol)
   Genes: WP_041672598.1

88. 3-hydroxyadipyl-CoA dehydrogenase (NAD+) (HADPCOADH3), EC 1.1.1.35
   (3S)-3-Hydroxyadipyl-CoA + NAD+ ⇌ H+ + NADH + 3-Oxoadipyl-CoA  (cytosol)

89. Phosphoglycolate phosphatase (PGLYCP), EC 3.1.3.18
   2-Phosphoglycolate + H2O → Glycolate + Phosphate  (cytosol)
   Genes: WP_012435133.1 or WP_012436493.1

90. Glycolate oxidase (GLYCTO2)
   Glycolate + Ubiquinone-8 → Glyoxylate + Ubiquinol-8  (cytosol)
   Genes: (WP_012436365.1 and WP_012436366.1) or (WP_012436365.1 and WP_012436366.1 and WP_012436367.1)

91. Glycolate oxidase (GLYCTO3)
   Glycolate + Menaquinone 8 → Glyoxylate + Menaquinol 8  (cytosol)
   Genes: (WP_012436365.1 and WP_012436366.1) or (WP_012436365.1 and WP_012436366.1 and WP_012436367.1)

92. Glycolate oxidase (GLYCTO4)
   2-Demethylmenaquinone 8 + Glycolate → 2-Demethylmenaquinol 8 + Glyoxylate  (cytosol)
   Genes: (WP_012436365.1 and WP_012436366.1) or (WP_012436365.1 and WP_012436366.1 and WP_012436367.1)

93. Phosphomannomutase (PMANM), EC 5.4.2.8
   D-Mannose 1-phosphate ⇌ D-Mannose 6-phosphate  (cytosol)
   Genes: WP_012435043.1

94. Taurine dioxygenase (TAUDO), EC 1.14.11.17
   2-Oxoglutarate + O2 + Taurine → Aminoacetaldehyde + CO2 + H+ + Sulfite + Succinate  (cytosol)
   Genes: WP_012435081.1

95. UDPglucose 4-epimerase (UDPG4E), EC 5.1.3.2
   UDPglucose ⇌ UDPgalactose  (cytosol)
   Genes: WP_004627399.1 or WP_012430431.1 or WP_012430805.1

96. Uridine hydrolase (URIH), EC 3.2.2.3
   H2O + Uridine → D-Ribose + Uracil  (cytosol)

97. 3-methyl-2-oxopentanoate dehydrogenase (ferredoxin) (VOR3b)
   (S)-3-Methyl-2-oxopentanoate + CoA + Ferredoxin (oxidized form 4:2) ⇌ CO2 + H+ + 2-Methylbutanoyl-CoA + Ferredoxin (reduced form 4:2)  (cytosol)

98. Xylose isomerase (XYLI1), EC 5.3.1.5
   D-Xylose ⇌ D-Xylulose  (cytosol)

99. Xylulokinase (XYLK), EC 2.7.1.17
   ATP + D-Xylulose → ADP + H+ + D-Xylulose 5-phosphate  (cytosol)

100. Formyl-CoA Transferase (FORCT), EC 2.8.3.16
   Formyl-CoA + Oxalate ⇌ Formate + Oxalyl-CoA  (cytosol)
   Genes: WP_004626269.1 or WP_012435113.1

101. Oxalyl-CoA decarboxylase (OXCDC), EC 4.1.1.8
   H+ + Oxalyl-CoA → CO2 + Formyl-CoA  (cytosol)

Genes: WP_012435077.1, WP_012435907.1, WP_004626936.1, WP_012430167.1, WP_009239180.1, WP_012435954.1, gbd, D7S52_RS21735, exaC, WP_009241242.1, WP_012430470.1, WP_012436821.1, WP_012436822.1, WP_012430069.1, WP_012435277.1, ntrC, WP_004631858.1, WP_004632854.1, WP_009239113.1, WP_012430021.1, WP_012430081.1, WP_012430271.1, WP_012430711.1, WP_012435775.1, WP_012435075.1, WP_012436403.1, WP_041672598.1, WP_012435906.1, WP_004626269.1, WP_012435113.1, WP_012436482.1, WP_012435285.1, WP_009277179.1, WP_012430432.1, WP_012436402.1, WP_004632818.1, WP_012430163.1, WP_012435244.1, WP_012430433.1, WP_012435242.1, WP_012430411.1, WP_012436365.1, WP_012436366.1, WP_012436367.1, WP_012436600.1, WP_004633299.1, WP_012430257.1, WP_012430577.1, WP_012436707.1, WP_004628208.1, WP_009239258.1, WP_012430111.1, WP_012430339.1, WP_012436033.1, WP_012436031.1, WP_012430018.1, WP_012430017.1, WP_012430518.1, WP_012436034.1, WP_012436219.1, WP_009239281.1, WP_012435518.1, WP_012430070.1, WP_012430068.1, WP_012430073.1, WP_012430579.1, dmpE, WP_012436059.1, WP_004631135.1, WP_012436487.1, WP_012436489.1, WP_012435133.1, WP_012436493.1, WP_004633689.1, WP_012435043.1, WP_012435492.1, WP_012435205.1, WP_012430441.1, WP_012435081.1, WP_012430074.1, WP_012430282.1, WP_012430283.1, WP_012430337.1, WP_009239369.1, WP_009241289.1, WP_012436708.1, WP_004627399.1, WP_012430431.1, WP_012430805.1